One subsystem of SRR9220076.asm1 (Gibbons-Lab/2021_microbiome_course_data), a genome-scale metabolic model of an organism or community that the file does not name: 8 reactions and 18 genes.
The model file names no subsystems; reactions are grouped by the subsystem or pathway that their identifiers have in BiGG, VMH, KEGG or MetaCyc, so a group may be only a fragment of its pathway.

1. Aminoacetone:oxygen oxidoreductase(deaminating)(flavin-containing), EC 1.4.3.21, 1.4.3.4, 1.4.3.6
   Aminoacetone + H2O + O2 => Hydrogen peroxide + Methylglyoxal + Ammonium  (cytosol)
   Genes: k141_220_8

2. Aldose reductase (methylglyoxal), EC 1.1.1.-
   H+ + Methylglyoxal + NADPH => Acetol cytosol + NADP+  (cytosol)
   Genes: k141_135_88 or k141_167_5 or k141_173_2 or k141_247_55 or k141_254_9 or k141_271_16 or k141_28_55 or k141_28_64 or k141_34_9 or k141_89_39

3. Glyoxalase III, EC 4.2.1.130
   H2O + Methylglyoxal => H+ + D-Lactate  (cytosol)
   Genes: k141_108_2

4. D-Lactaldehyde:NAD+ 1-oxidoreductase, EC 1.1.1.78, 1.1.1.79
   H+ + Methylglyoxal + NADH => D-Lactaldehyde + NAD+  (cytosol)
   Genes: k141_135_23 or k141_247_55 or k141_28_55

5. Lacaldehyde reductase (R-propane-1,2-diol forming), EC 1.1.1.77
   H+ + D-Lactaldehyde + NADH <=> (R)-Propane-1,2-diol + NAD+  (cytosol)
   Genes: k141_247_22 or k141_28_55

6. Lactoylglutathione lyase, EC 4.4.1.5
   Reduced glutathione + Methylglyoxal => (R)-S-Lactoylglutathione  (cytosol)
   Genes: k141_108_2 or k141_219_15 or k141_264_16

7. Hydroxyacylglutathione hydrolase, EC 3.1.2.6
   H2O + (R)-S-Lactoylglutathione => Reduced glutathione + H+ + D-Lactate  (cytosol)
   Genes: k141_108_2 or k141_173_7

8. Methylglyoxal synthase, EC 4.2.3.3
   Dihydroxyacetone phosphate => Methylglyoxal + Phosphate  (cytosol)
   Genes: k141_22_55 (can also be spontaneous)

Subsystem: Methylglyoxal Metabolism